EMBL GEMs Lactobacillus dextrinicus DSM 20335: Methionine Metabolism
Organism: Lactobacillus dextrinicus DSM 20335
9 reactions and 4 genes.
The model file names no subsystems; reactions are grouped by the subsystem or pathway that their identifiers have in BiGG, VMH, KEGG or MetaCyc, so a group may be only a fragment of its pathway.

reaction | equation | compartment | EC | gene rule | PMID
S-adenosylhomocysteine nucleosidase | S-Adenosyl-L-homocysteine + H2O → Adenine + S-Ribosyl-L-homocysteine | cytosol | 3.2.2.9 | WP_057757534.1 | -
Cystathionine g lyase | L-Cystathionine + H2O → 2-Oxobutanoate + L-Cysteine + Ammonium | cytosol | 4.4.1.1 | - | -
Cystathionine b-lyase | L-Cystathionine + H2O → L-Homocysteine + Ammonium + Pyruvate | cytosol | 4.4.1.8 | WP_057757467.1 | -
Cystathionine beta synthase | L-Homocysteine + L-Serine → L-Cystathionine + H2O | cytosol | 4.2.1.22 | - | -
Methionine adenosyltransferase | ATP + H2O + L-Methionine → S-Adenosyl-L-methionine + Phosphate + Diphosphate | cytosol | 2.5.1.6 | WP_057757917.1 | -
Methionine oxidation (spontaneous) | Hydrogen peroxide + L-Methionine → H2O + L-Methionine Sulfoxide | cytosol | - | none (spontaneous) | -
L-methionine-S-oxide reductase | L-Methionine Sulfoxide + Reduced thioredoxin → H2O + L-Methionine + Oxidized thioredoxin | cytosol | 1.8.4.14 | WP_057756507.1 | -
Methionine oxidation 2 (spontaneous) | Hydrogen peroxide + L-Methionine → H2O + L-methionine-R-sulfoxide | cytosol | - | none (spontaneous) | -
L-methionine-R-sulfoxide reductase | L-methionine-R-sulfoxide + Reduced thioredoxin → H2O + L-Methionine + Oxidized thioredoxin | cytosol | 1.8.4.14 | WP_057756507.1 | -